2014_06_23_model (marichards/methanococcus): Nicotinate and nicotinamide metabolism
Organism: an organism or community that the file does not name
9 reactions and 6 genes.
The model file names no subsystems; reactions are grouped by the subsystem or pathway that their identifiers have in BiGG, VMH, KEGG or MetaCyc, so a group may be only a fragment of its pathway.

- NADP + L-Aspartate -> 2 H + NADPH + Iminoaspartate in the cytosol. L-aspartate:NADP+ oxidoreductase (deaminating) (EC 1.4.1.21), encoded by mmp0737.
- Iminoaspartate + Glycerone-phosphate -> H + 2 H2O + Phosphate + Quinolinate in the cytosol. quinolinate synthase (EC 2.5.1.72), encoded by mmp1242.
- 2 H + Quinolinate + PRPP -> CO2 + PPi + Nicotinate_ribonucleotide in the cytosol. Nicotinate-nucleotide:pyrophosphate phosphoribosyltransferase (EC 2.4.2.19), encoded by mmp0877.
- ATP + Nicotinate_ribonucleotide -> PPi + Deamido-NAD in the cytosol. ATP:nicotinamide-nucleotide adenylyltransferase (EC 2.7.7.1, 2.7.7.18), no gene assigned.
- ATP + NH3 + Deamido-NAD -> NAD + PPi + AMP in the cytosol. Deamino-NAD+:ammonia ligase (AMP-forming) (EC 6.3.1.5, 6.3.5.1), encoded by mmp1349.
- NAD + L-Aspartate -> 2 H + NADH + Iminoaspartate in the cytosol. L-aspartate:NAD+ oxidoreductase (deaminating) (EC 1.4.1.21), encoded by mmp0737.
- ATP + Nicotinamide_ribonucleotide <-> NAD + PPi in the cytosol. ATP:nicotinamide-nucleotide adenylyltransferase (EC 2.7.7.1, 2.7.7.18), encoded by mmp1578.
- NAD + ATP <-> NADP + ADP in the cytosol. ATP:NAD+ 2'-phosphotransferase (EC 2.7.1.23), encoded by mmp1489.
- H + Niacin + PRPP -> PPi + Nicotinate_ribonucleotide in the cytosol. Nicotinate D-ribonucleotide:pyrophosphate phosphoribosyltransferase (EC 2.4.2.11), no gene assigned.

Genes: mmp1242, mmp0737, mmp1349, mmp1578, mmp0877, mmp1489